One subsystem of AGORA2 Escherichia coli PA15, a genome-scale metabolic model of Escherichia coli PA15, version 2.01: 17 reactions and 9 genes.

1. 8-amino-7-oxononanoate synthase, EC 2.3.1.47
   L-alanine + H+ + Pimeloyl-CoA <-> 8-Amino-7-oxononanoate + CO2 + CoA  (cytosol)

2. adenosylmethionine-8-amino-7-oxononanoate transaminase, EC 2.6.1.62
   8-Amino-7-oxononanoate + S-Adenosyl-L-methionine <-> S-Adenosyl-4-methylthio-2-oxobutanoate + 7,8-Diaminononanoate  (cytosol)
   Genes: 1005496.3.1069.peg

3. dethiobiotin synthase, EC 6.3.3.3
   ATP + CO2 + 7,8-Diaminononanoate -> ADP + Dethiobiotin + 3 H+ + phosphate  (cytosol)
   Genes: 1005496.3.1073.peg or 1005496.3.2296.peg

4. Biotin synthase, EC 2.8.1.6
   S-Adenosyl-L-methionine + Dethiobiotin + Sulfur -> Biotin + 5-Deoxyadenosine + H+ + L-methionine  (cytosol)
   Genes: 1005496.3.1070.peg

5. Biotin sulfoxide reductase, EC 1.-.-.-
   d-biotin d-sulfoxide + H+ + NADH -> Biotin + H2O + NAD+  (cytosol)
   Genes: ECPA15_RS24815

6. Biotin sulfoxide reductase, EC 1.-.-.-
   d-biotin d-sulfoxide + H+ + NADPH -> Biotin + H2O + NADP+  (cytosol)
   Genes: ECPA15_RS24815

7. biotin-carboxyl-carrier-protein:carbon-dioxide ligase (ADP-forming)
   Holocarboxylase (biotin covalent bound to Lys residue of apoC) + ATP + Bicarbonate -> ADP + Carboxybiotin-carboxyl-carrier protein + H+ + phosphate  (cytosol)
   Genes: ECPA15_RS27325 and unknown gene and ECPA15_RS23155 and ECPA15_RS23150

8. Malonyl-CoA methyltransferase BioC, EC 2.1.1.197
   S-Adenosyl-L-methionine + Malonyl-CoA -> S-Adenosyl-L-homocysteine + Malonyl-CoA methyl ester  (cytosol)

9. Malonyl-CoA condensation catalyzed by FabH
   H+ + Malonyl-[acyl-carrier protein] + Malonyl-CoA methyl ester -> 3-ketoglutaryl-ACP methyl ester + CO2 + CoA  (cytosol)

10. 3-ketoacyl-ACP-reductase (FabG)
   3-ketoglutaryl-ACP methyl ester + H+ + NADPH -> 3-hydroxyglutaryl-ACP methyl ester + NADP+  (cytosol)

11. 3-hydroxyacyl-ACP-dehydratase (FabZ)
   3-hydroxyglutaryl-ACP methyl ester -> Enoylglutaryl-ACP methyl ester + H2O  (cytosol)

12. Enoyl-ACP-reductase (FabI)
   Enoylglutaryl-ACP methyl ester + H+ + NADPH -> Glutaryl-ACP methyl ester + NADP+  (cytosol)

13. Glutaryl-ACP condensation catalyzed by FabB or FabF
   Glutaryl-ACP methyl ester + H+ + Malonyl-[acyl-carrier protein] -> 3-ketopimeloyl-ACP methyl ester + acyl carrier protein + CO2  (cytosol)

14. 3-ketoacyl-ACP-reductase (FabG)
   3-ketopimeloyl-ACP methyl ester + H+ + NADPH -> 3-hydroxypimeloyl-ACP methyl ester + NADP+  (cytosol)

15. 3-hydroxyacyl-ACP-dehydratase (FabZ)
   3-hydroxypimeloyl-ACP methyl ester -> Enoylpimeloyl-ACP methyl ester + H2O  (cytosol)

16. Enoyl-ACP-reductase (FabI)
   Enoylpimeloyl-ACP methyl ester + H+ + NADPH -> NADP+ + Pimeloyl-ACP methyl ester  (cytosol)

17. Cleavage of ester from pimeloyl-ACP methyl ester (BioH), EC 3.1.1.85
   H2O + Pimeloyl-ACP methyl ester -> H+ + methanol + Pimeloyl-ACP  (cytosol)
   Genes: 1005496.3.4375_4.peg

Subsystem: Biotin metabolism